One subsystem of Roseibacterium-elongatum (paromita98/RECONSTRUCTION-OF-GENOME-SCALE-METABOLIC-MODEL), a genome-scale metabolic model of Roseicyclus elongatus: 12 reactions and 2 genes.

1. thymidine:phosphate deoxy-alpha-D-ribosyltransferase, EC 2.4.2.2, 2.4.2.4
   Phosphate + Thymidine <=> Thymine + deoxyribose-1-phosphate  (cytosol)
   Genes: NZ_CP004372_1_3514472_3513186

2. Deoxyguanosine:orthophosphate ribosyltransferase, EC 2.4.2.2, 2.4.2.4
   Phosphate + Deoxyguanosine <=> Guanine + deoxyribose-1-phosphate  (cytosol)
   Genes: NZ_CP004372_1_1656373_1657062 or NZ_CP004372_1_3514472_3513186

3. deoxyuridine:orthophosphate 2-deoxy-D-ribosyltransferase, EC 2.4.2.2, 2.4.2.4
   Phosphate + Deoxyuridine <=> Uracil + deoxyribose-1-phosphate  (cytosol)
   Genes: NZ_CP004372_1_1656373_1657062 or NZ_CP004372_1_3514472_3513186

4. Uridine:phosphate alpha-D-ribosyltransferase, EC 2.4.2.2, 2.4.2.3
   Phosphate + Uridine <=> Uracil + Ribose 1-phosphate  (cytosol)
   Genes: NZ_CP004372_1_3514472_3513186

5. Cytidine:orthophosphate alpha-D-ribosyltransferase, EC 2.4.2.3, 2.4.2.2
   Phosphate + Cytidine <=> Cytosine + Ribose 1-phosphate  (cytosol)
   Genes: NZ_CP004372_1_3514472_3513186

6. Deoxyinosine:orthophosphate ribosyltransferase, EC 2.4.2.2, 2.4.2.4
   Phosphate + Deoxyinosine <=> HYXN + deoxyribose-1-phosphate  (cytosol)
   Genes: NZ_CP004372_1_1656373_1657062 or NZ_CP004372_1_3514472_3513186

7. 5-fluorodeoxyuridine:phosphate deoxy-alpha-D-ribosyltransferase, EC 2.4.2.2, 2.4.2.4
   deoxyribose-1-phosphate + 5-FU <=> Phosphate + Floxuridine  (cytosol)
   Genes: NZ_CP004372_1_3514472_3513186

8. Cytidine aminohydrolase, EC 3.5.4.5, 3.5.4.14
   H2O + H+ + Cytidine => NH3 + Uridine  (cytosol)

9. Pyrimidine-nucleoside:orthophosphate alpha-D-ribosyltransferase, EC 2.4.2.3, 2.4.2.2
   Phosphate + N-D-Ribosylpyrimidine => H+ + Ribose 1-phosphate + Pyrimidine  (cytosol)
   Genes: NZ_CP004372_1_3514472_3513186

10. Deoxycytidine aminohydrolase, EC 3.5.4.5, 3.5.4.14
   H2O + H+ + Deoxycytidine => NH3 + Deoxyuridine  (cytosol)

11. 5'-deoxy-5-fluorocytidine aminohydrolase, EC 3.5.4.5, 3.5.4.14
   H2O + H+ + 5'-Deoxy-5-fluorocytidine => NH3 + Doxifluridine  (cytosol)

12. 5'-deoxy-5-fluorouridine:phosphate deoxy-alpha-D-ribosyltransferase, EC 2.4.2.2, 2.4.2.4
   Phosphate + Doxifluridine <=> 5-FU + 5-Deoxyribose-1-phosphate  (cytosol)
   Genes: NZ_CP004372_1_3514472_3513186

Genes: NZ_CP004372_1_3514472_3513186, NZ_CP004372_1_1656373_1657062

Subsystem: pyrimidine deoxyribonucleosides degradation